One subsystem of KBase model GCF_000959245.1, a genome-scale metabolic model of Burkholderia ubonensis MSMB22: 3 reactions and 9 genes.
The model file names no subsystems; reactions are grouped by the subsystem or pathway that their identifiers have in BiGG, VMH, KEGG or MetaCyc, so a group may be only a fragment of its pathway.

- UDP-glucose <=> UDP-galactose in the cytosol. UDPglucose 4-epimerase (EC 5.1.3.2), encoded by BW23_RS12920 and BW23_RS02700 and BW23_RS04680 and BW23_RS19130 and BW23_RS14470 and BW23_RS19205 and BW23_RS19155.
- ATP + 2-Dehydro-3-deoxy-D-galactonate <=> ADP + H+ + 2-Dehydro-3-deoxy-D-galactonate 6-phosphate in the cytosol. ATP:2-dehydro-3-deoxy-galactonokinase (EC 2.7.1.178, 2.7.1.58), encoded by BW23_RS20535.
- 2-Dehydro-3-deoxy-D-galactonate 6-phosphate <=> Pyruvate + Glyceraldehyde3-phosphate in the cytosol. 2-dehydro-3-deoxy-D-galactonate-6-phosphate D-glyceraldehyde-3-phosphate-lyase (pyruvate-forming) (EC 4.1.2.21, 4.1.2.55), encoded by BW23_RS20530.

Subsystem: Galactose metabolism